One subsystem of Candidatus_Phaeomarinobacter_ectocarpi (AuReMe/HoloInteract), a genome-scale metabolic model of an organism or community that the file does not name: 4 reactions and 4 genes.
The model file names no subsystems; reactions are grouped by the subsystem or pathway that their identifiers have in BiGG, VMH, KEGG or MetaCyc, so a group may be only a fragment of its pathway.

reaction | equation | compartment | EC | gene rule | PMID
D-Mannose 6-phosphate 1,6-phosphomutase | α-D-mannose 1-phosphate <=> D-mannopyranose 6-phosphate | cytosol | - | BSI__Pflu_U_BE1__k141_62218_784 | -
alpha-D-Glucose 1-phosphate 1,6-phosphomutase | α-D-glucopyranose 1-phosphate <=> D-glucopyranose 6-phosphate | cytosol | - | BSI__Pflu_U_BE1__k141_62218_784 | -
GTP:alpha-D-mannose-1-phosphate guanylyltransferase | H+ + α-D-mannose 1-phosphate + GTP => GDP-α-D-mannose + diphosphate | cytosol | - | BSI__Pflu_U_BE1__k141_101439_429 | -
UDPglucose 4-epimerase | UDP-α-D-glucose <=> UDP-α-D-galactose | cytosol | - | (BSI__Pflu_U_BE1__k141_153500_427) or (BSI__Pflu_U_BE1__k141_153500_401) | -

Genes: BSI__Pflu_U_BE1__k141_62218_784, BSI__Pflu_U_BE1__k141_101439_429, BSI__Pflu_U_BE1__k141_153500_427, BSI__Pflu_U_BE1__k141_153500_401

Subsystem: colanic acid building blocks biosynthesis